Fatty acid biosynthesis - Escherichia coli O18:K1:H7 UTI89 (UPEC)
KEGG pathway eci00061
Organism: Escherichia coli O18:K1:H7 UTI89 (UPEC) (Prokaryotes > Bacteria > Enterobacteria > Escherichia)
The steps and any description are KEGG's general ones. This genome's genes are matched to them by orthology.
Class: Metabolism > Lipid metabolism

## Fatty acid biosynthesis, elongation (module M00083, complete in this genome)
Step 1: Acetyl-[acyl-carrier protein] + Malonyl-[acyl-carrier protein] => Acetoacetyl-[acp]. Acetyl-[acyl-carrier protein] + Malonyl-[acyl-carrier protein] <=> Acetoacetyl-[acp] + CO2 + Acyl-carrier protein (R04355, EC 2.3.1.179, 2.3.1.41). Catalysed by 3-oxoacyl-[acyl-carrier-protein] synthase I: fabB (UTI89_C2608); 3-oxoacyl-[acyl-carrier-protein] synthase II: fabF (UTI89_C1221).
Step 2: Acetoacetyl-[acp] <=> (3R)-3-Hydroxybutanoyl-[acyl-carrier protein]. (3R)-3-Hydroxybutanoyl-[acyl-carrier protein] + NADP+ <=> Acetoacetyl-[acp] + NADPH + H+ (R04533, EC 1.1.1.100). Catalysed by 3-oxoacyl-[acyl-carrier protein] reductase: fabG (UTI89_C1218).
Step 3: (3R)-3-Hydroxybutanoyl-[acyl-carrier protein] <=> But-2-enoyl-[acyl-carrier protein]. (3R)-3-Hydroxybutanoyl-[acyl-carrier protein] <=> But-2-enoyl-[acyl-carrier protein] + H2O (R04428, EC 4.2.1.59). Catalysed by 3-hydroxyacyl-[acyl-carrier protein] dehydratase / trans-2-decenoyl-[acyl-carrier protein] isomerase: fabA (UTI89_C1019); 3-hydroxyacyl-[acyl-carrier-protein] dehydratase: fabZ (UTI89_C0195).
Step 4: But-2-enoyl-[acyl-carrier protein] <=> Butyryl-[acp]. Butyryl-[acp] + NAD+ <=> But-2-enoyl-[acyl-carrier protein] + NADH + H+ (R04429, EC 1.3.1.9). Catalysed by enoyl-[acyl-carrier protein] reductase I: fabI (UTI89_C1561). Alternatively: Butyryl-[acp] + NADP+ <=> But-2-enoyl-[acyl-carrier protein] + NADPH + H+ (R04430, EC 1.3.1.10). Catalysed by enoyl-[acyl-carrier protein] reductase I: fabI.
Step 5: Butyryl-[acp] + Malonyl-[acyl-carrier protein] => 3-Oxohexanoyl-[acp]. Butyryl-[acp] + Malonyl-[acyl-carrier protein] <=> 3-Oxohexanoyl-[acp] + CO2 + Acyl-carrier protein (R04952, EC 2.3.1.179, 2.3.1.41). Catalysed by 3-oxoacyl-[acyl-carrier-protein] synthase I: fabB; 3-oxoacyl-[acyl-carrier-protein] synthase II: fabF.
Step 6: 3-Oxohexanoyl-[acp] <=> (3R)-3-Hydroxyhexanoyl-[acyl-carrier protein]. (3R)-3-Hydroxyhexanoyl-[acyl-carrier protein] + NADP+ <=> 3-Oxohexanoyl-[acp] + NADPH + H+ (R04953, EC 1.1.1.100). Catalysed by 3-oxoacyl-[acyl-carrier protein] reductase: fabG.
Step 7: (3R)-3-Hydroxyhexanoyl-[acyl-carrier protein] <=> trans-Hex-2-enoyl-[acp]. (3R)-3-Hydroxyhexanoyl-[acyl-carrier protein] <=> trans-Hex-2-enoyl-[acp] + H2O (R04954, EC 4.2.1.59). Catalysed by 3-hydroxyacyl-[acyl-carrier protein] dehydratase / trans-2-decenoyl-[acyl-carrier protein] isomerase: fabA; 3-hydroxyacyl-[acyl-carrier-protein] dehydratase: fabZ.
Step 8: trans-Hex-2-enoyl-[acp] <=> Hexanoyl-[acp]. Hexanoyl-[acp] + NAD+ <=> trans-Hex-2-enoyl-[acp] + NADH + H+ (R04955, EC 1.3.1.9). Catalysed by enoyl-[acyl-carrier protein] reductase I: fabI. Alternatively: Hexanoyl-[acp] + NADP+ <=> trans-Hex-2-enoyl-[acp] + NADPH + H+ (R04956, EC 1.3.1.10). Catalysed by enoyl-[acyl-carrier protein] reductase I: fabI.
Step 9: Hexanoyl-[acp] + Malonyl-[acyl-carrier protein] => 3-Oxooctanoyl-[acp]. Hexanoyl-[acp] + Malonyl-[acyl-carrier protein] <=> 3-Oxooctanoyl-[acp] + CO2 + Acyl-carrier protein (R04957, EC 2.3.1.179, 2.3.1.41). Catalysed by 3-oxoacyl-[acyl-carrier-protein] synthase I: fabB; 3-oxoacyl-[acyl-carrier-protein] synthase II: fabF.
Step 10: 3-Oxooctanoyl-[acp] <=> (3R)-3-Hydroxyoctanoyl-[acyl-carrier protein]. (3R)-3-Hydroxyoctanoyl-[acyl-carrier protein] + NADP+ <=> 3-Oxooctanoyl-[acp] + NADPH + H+ (R04536, EC 1.1.1.100). Catalysed by 3-oxoacyl-[acyl-carrier protein] reductase: fabG.
Step 11: (3R)-3-Hydroxyoctanoyl-[acyl-carrier protein] <=> trans-Oct-2-enoyl-[acp]. (3R)-3-Hydroxyoctanoyl-[acyl-carrier protein] <=> trans-Oct-2-enoyl-[acp] + H2O (R04537, EC 4.2.1.59). Catalysed by 3-hydroxyacyl-[acyl-carrier protein] dehydratase / trans-2-decenoyl-[acyl-carrier protein] isomerase: fabA; 3-hydroxyacyl-[acyl-carrier-protein] dehydratase: fabZ.
Step 12: trans-Oct-2-enoyl-[acp] <=> Octanoyl-[acp]. Octanoyl-[acp] + NAD+ <=> trans-Oct-2-enoyl-[acp] + NADH + H+ (R04958, EC 1.3.1.9). Catalysed by enoyl-[acyl-carrier protein] reductase I: fabI. Alternatively: Octanoyl-[acp] + NADP+ <=> trans-Oct-2-enoyl-[acp] + NADPH + H+ (R04959, EC 1.3.1.10). Catalysed by enoyl-[acyl-carrier protein] reductase I: fabI.
Step 13: Octanoyl-[acp] + Malonyl-[acyl-carrier protein] => 3-Oxodecanoyl-[acp]. Octanoyl-[acp] + Malonyl-[acyl-carrier protein] <=> 3-Oxodecanoyl-[acp] + CO2 + Acyl-carrier protein (R04960, EC 2.3.1.179, 2.3.1.41). Catalysed by 3-oxoacyl-[acyl-carrier-protein] synthase I: fabB; 3-oxoacyl-[acyl-carrier-protein] synthase II: fabF.
Step 14: 3-Oxodecanoyl-[acp] <=> (3R)-3-Hydroxydecanoyl-[acyl-carrier protein]. (3R)-3-Hydroxydecanoyl-[acyl-carrier protein] + NADP+ <=> 3-Oxodecanoyl-[acp] + NADPH (R04534, EC 1.1.1.100). Catalysed by 3-oxoacyl-[acyl-carrier protein] reductase: fabG.
Step 15: (3R)-3-Hydroxydecanoyl-[acyl-carrier protein] <=> trans-Dec-2-enoyl-[acp]. (3R)-3-Hydroxydecanoyl-[acyl-carrier protein] <=> trans-Dec-2-enoyl-[acp] + H2O (R04535, EC 4.2.1.59). Catalysed by 3-hydroxyacyl-[acyl-carrier protein] dehydratase / trans-2-decenoyl-[acyl-carrier protein] isomerase: fabA; 3-hydroxyacyl-[acyl-carrier-protein] dehydratase: fabZ.
Step 16: trans-Dec-2-enoyl-[acp] <=> Decanoyl-[acp]. Decanoyl-[acp] + NAD+ <=> trans-Dec-2-enoyl-[acp] + NADH + H+ (R04961, EC 1.3.1.9). Catalysed by enoyl-[acyl-carrier protein] reductase I: fabI. Alternatively: Decanoyl-[acp] + NADP+ <=> trans-Dec-2-enoyl-[acp] + NADPH + H+ (R04962, EC 1.3.1.10). Catalysed by enoyl-[acyl-carrier protein] reductase I: fabI.
Step 17: Decanoyl-[acp] + Malonyl-[acyl-carrier protein] => 3-Oxododecanoyl-[acp]. Decanoyl-[acp] + Malonyl-[acyl-carrier protein] <=> 3-Oxododecanoyl-[acp] + CO2 + Acyl-carrier protein (R04963, EC 2.3.1.179, 2.3.1.41). Catalysed by 3-oxoacyl-[acyl-carrier-protein] synthase I: fabB; 3-oxoacyl-[acyl-carrier-protein] synthase II: fabF.
Step 18: 3-Oxododecanoyl-[acp] <=> (3R)-3-Hydroxydodecanoyl-[acyl-carrier protein]. (3R)-3-Hydroxydodecanoyl-[acyl-carrier protein] + NADP+ <=> 3-Oxododecanoyl-[acp] + NADPH + H+ (R04964, EC 1.1.1.100). Catalysed by 3-oxoacyl-[acyl-carrier protein] reductase: fabG.
Step 19: (3R)-3-Hydroxydodecanoyl-[acyl-carrier protein] <=> trans-Dodec-2-enoyl-[acp]. (3R)-3-Hydroxydodecanoyl-[acyl-carrier protein] <=> trans-Dodec-2-enoyl-[acp] + H2O (R04965, EC 4.2.1.59). Catalysed by 3-hydroxyacyl-[acyl-carrier protein] dehydratase / trans-2-decenoyl-[acyl-carrier protein] isomerase: fabA; 3-hydroxyacyl-[acyl-carrier-protein] dehydratase: fabZ.
Step 20: trans-Dodec-2-enoyl-[acp] <=> Dodecanoyl-[acyl-carrier protein]. Dodecanoyl-[acyl-carrier protein] + NAD+ <=> trans-Dodec-2-enoyl-[acp] + NADH + H+ (R04724, EC 1.3.1.9). Catalysed by enoyl-[acyl-carrier protein] reductase I: fabI. Alternatively: Dodecanoyl-[acyl-carrier protein] + NADP+ <=> trans-Dodec-2-enoyl-[acp] + NADPH + H+ (R04725, EC 1.3.1.10). Catalysed by enoyl-[acyl-carrier protein] reductase I: fabI.
Step 21: Dodecanoyl-[acyl-carrier protein] + Malonyl-[acyl-carrier protein] => 3-Oxotetradecanoyl-[acp]. Dodecanoyl-[acyl-carrier protein] + Malonyl-[acyl-carrier protein] <=> 3-Oxotetradecanoyl-[acp] + CO2 + Acyl-carrier protein (R04726, EC 2.3.1.179, 2.3.1.41). Catalysed by 3-oxoacyl-[acyl-carrier-protein] synthase I: fabB; 3-oxoacyl-[acyl-carrier-protein] synthase II: fabF.
Step 22: 3-Oxotetradecanoyl-[acp] <=> (3R)-3-Hydroxytetradecanoyl-[acyl-carrier protein]. (3R)-3-Hydroxytetradecanoyl-[acyl-carrier protein] + NADP+ <=> 3-Oxotetradecanoyl-[acp] + NADPH + H+ (R04566, EC 1.1.1.100). Catalysed by 3-oxoacyl-[acyl-carrier protein] reductase: fabG.
Step 23: (3R)-3-Hydroxytetradecanoyl-[acyl-carrier protein] <=> trans-Tetradec-2-enoyl-[acp]. (3R)-3-Hydroxytetradecanoyl-[acyl-carrier protein] <=> trans-Tetradec-2-enoyl-[acp] + H2O (R04568, EC 4.2.1.59). Catalysed by 3-hydroxyacyl-[acyl-carrier protein] dehydratase / trans-2-decenoyl-[acyl-carrier protein] isomerase: fabA; 3-hydroxyacyl-[acyl-carrier-protein] dehydratase: fabZ.
Step 24: trans-Tetradec-2-enoyl-[acp] <=> Tetradecanoyl-[acp]. Tetradecanoyl-[acp] + NAD+ <=> trans-Tetradec-2-enoyl-[acp] + NADH + H+ (R04966, EC 1.3.1.9). Catalysed by enoyl-[acyl-carrier protein] reductase I: fabI. Alternatively: Tetradecanoyl-[acp] + NADP+ <=> trans-Tetradec-2-enoyl-[acp] + NADPH + H+ (R04967, EC 1.3.1.10). Catalysed by enoyl-[acyl-carrier protein] reductase I: fabI.
Step 25: Tetradecanoyl-[acp] + Malonyl-[acyl-carrier protein] => 3-Oxohexadecanoyl-[acp]. Tetradecanoyl-[acp] + Malonyl-[acyl-carrier protein] <=> 3-Oxohexadecanoyl-[acp] + CO2 + Acyl-carrier protein (R04968, EC 2.3.1.179, 2.3.1.41). Catalysed by 3-oxoacyl-[acyl-carrier-protein] synthase I: fabB; 3-oxoacyl-[acyl-carrier-protein] synthase II: fabF.
Step 26: 3-Oxohexadecanoyl-[acp] <=> (3R)-3-Hydroxypalmitoyl-[acyl-carrier protein]. (3R)-3-Hydroxypalmitoyl-[acyl-carrier protein] + NADP+ <=> 3-Oxohexadecanoyl-[acp] + NADPH + H+ (R04543, EC 1.1.1.100). Catalysed by 3-oxoacyl-[acyl-carrier protein] reductase: fabG.
Step 27: (3R)-3-Hydroxypalmitoyl-[acyl-carrier protein] <=> trans-Hexadec-2-enoyl-[acp]. (3R)-3-Hydroxypalmitoyl-[acyl-carrier protein] <=> trans-Hexadec-2-enoyl-[acp] + H2O (R04544, EC 4.2.1.59). Catalysed by 3-hydroxyacyl-[acyl-carrier protein] dehydratase / trans-2-decenoyl-[acyl-carrier protein] isomerase: fabA; 3-hydroxyacyl-[acyl-carrier-protein] dehydratase: fabZ.
Step 28: trans-Hexadec-2-enoyl-[acp] <=> Hexadecanoyl-[acp]. Hexadecanoyl-[acp] + NAD+ <=> trans-Hexadec-2-enoyl-[acp] + NADH + H+ (R04969, EC 1.3.1.9). Catalysed by enoyl-[acyl-carrier protein] reductase I: fabI. Alternatively: Hexadecanoyl-[acp] + NADP+ <=> trans-Hexadec-2-enoyl-[acp] + NADPH + H+ (R04970, EC 1.3.1.10). Catalysed by enoyl-[acyl-carrier protein] reductase I: fabI.

## Fatty acid biosynthesis, initiation (module M00082, complete in this genome)
Step 1: Acetyl-CoA <=> Malonyl-CoA. ATP + Acetyl-CoA + HCO3- <=> ADP + Orthophosphate + Malonyl-CoA (R00742, EC 6.4.1.2). Catalysed by acetyl-CoA carboxylase, biotin carboxylase subunit: accC (UTI89_C3689); acetyl-CoA carboxylase carboxyl transferase subunit alpha: accA (UTI89_C0200); acetyl-CoA carboxylase carboxyl transferase subunit beta: accD (UTI89_C2601); acetyl-CoA carboxylase biotin carboxyl carrier protein: accB (UTI89_C3688).
Step 2: Malonyl-CoA => Malonyl-[acyl-carrier protein]. Malonyl-CoA + Acyl-carrier protein <=> CoA + Malonyl-[acyl-carrier protein] (R01626, EC 2.3.1.39). Catalysed by [acyl-carrier-protein] S-malonyltransferase: fabD (UTI89_C1217).
Step 3: From the substrate of step 1: Acetyl-CoA => Acetyl-[acyl-carrier protein]. Reaction R01624. No gene is listed for this step.
Step 4: Acetyl-[acyl-carrier protein] + Malonyl-[acyl-carrier protein] => Acetoacetyl-[acp]. Reaction R04355 (fabB, fabF), as in step 1 of module M00083.
* Alternative to steps 3-4: Acetyl-CoA + Malonyl-[acyl-carrier protein] => Acetoacetyl-[acp]. Acetyl-CoA + Malonyl-[acyl-carrier protein] <=> Acetoacetyl-[acp] + CoA + CO2 (R10707, EC 2.3.1.180). Catalysed by 3-oxoacyl-[acyl-carrier-protein] synthase III: fabH (UTI89_C1216).

## Further reactions
* Hexadecanoic acid => Palmitoyl-CoA. ATP + Hexadecanoic acid + CoA <=> AMP + Palmitoyl-CoA + Diphosphate (R01280, EC 6.2.1.3). Catalysed by long-chain-fatty-acid---CoA ligase: fadD (UTI89_C1999).
* Acyl-[acyl-carrier protein] + Malonyl-[acyl-carrier protein] => 3-Oxoacyl-[acyl-carrier protein]. Acyl-[acyl-carrier protein] + Malonyl-[acyl-carrier protein] <=> 3-Oxoacyl-[acyl-carrier protein] + CO2 + Acyl-carrier protein (R02768, EC 2.3.1.179, 2.3.1.41). Catalysed by 3-oxoacyl-[acyl-carrier-protein] synthase I: fabB; 3-oxoacyl-[acyl-carrier-protein] synthase II: fabF.
* 3-Oxoacyl-[acyl-carrier protein] <=> (3R)-3-Hydroxyacyl-[acyl-carrier protein]. (3R)-3-Hydroxyacyl-[acyl-carrier protein] + NADP+ <=> 3-Oxoacyl-[acyl-carrier protein] + NADPH + H+ (R02767, EC 1.1.1.100). Catalysed by 3-oxoacyl-[acyl-carrier protein] reductase: fabG.
* (3R)-3-Hydroxyacyl-[acyl-carrier protein] <=> trans-2,3-Dehydroacyl-[acyl-carrier protein]. (3R)-3-Hydroxyacyl-[acyl-carrier protein] <=> trans-2,3-Dehydroacyl-[acyl-carrier protein] + H2O (R10208, EC 4.2.1.59). Catalysed by 3-hydroxyacyl-[acyl-carrier protein] dehydratase / trans-2-decenoyl-[acyl-carrier protein] isomerase: fabA; 3-hydroxyacyl-[acyl-carrier-protein] dehydratase: fabZ.
* trans-2,3-Dehydroacyl-[acyl-carrier protein] <=> Acyl-[acyl-carrier protein]. Acyl-[acyl-carrier protein] + NAD+ <=> trans-2,3-Dehydroacyl-[acyl-carrier protein] + NADH + H+ (R01403, EC 1.3.1.9). Catalysed by enoyl-[acyl-carrier protein] reductase I: fabI.
* trans-2,3-Dehydroacyl-[acyl-carrier protein] <=> Acyl-[acyl-carrier protein]. Acyl-[acyl-carrier protein] + NADP+ <=> trans-2,3-Dehydroacyl-[acyl-carrier protein] + NADPH + H+ (R01404, EC 1.3.1.10). Catalysed by enoyl-[acyl-carrier protein] reductase I: fabI.
* Hexadecanoyl-[acp] + Malonyl-[acyl-carrier protein] => 3-Oxostearoyl-[acp]. Hexadecanoyl-[acp] + Malonyl-[acyl-carrier protein] <=> 3-Oxostearoyl-[acp] + Acyl-carrier protein + CO2 (R07762, EC 2.3.1.179, 2.3.1.41). Catalysed by 3-oxoacyl-[acyl-carrier-protein] synthase I: fabB; 3-oxoacyl-[acyl-carrier-protein] synthase II: fabF.
* 3-Oxostearoyl-[acp] <=> (3R)-3-Hydroxyoctadecanoyl-[acyl-carrier protein]. 3-Oxostearoyl-[acp] + NADPH + H+ <=> (3R)-3-Hydroxyoctadecanoyl-[acyl-carrier protein] + NADP+ (R07763, EC 1.1.1.100). Catalysed by 3-oxoacyl-[acyl-carrier protein] reductase: fabG.
* (3R)-3-Hydroxyoctadecanoyl-[acyl-carrier protein] <=> (2E)-Octadecenoyl-[acp]. (3R)-3-Hydroxyoctadecanoyl-[acyl-carrier protein] <=> (2E)-Octadecenoyl-[acp] + H2O (R07764, EC 2.3.1.-, 4.2.1.-). Catalysed by 3-hydroxyacyl-[acyl-carrier-protein] dehydratase: fabZ.
* (2E)-Octadecenoyl-[acp] <=> Octadecanoyl-[acyl-carrier protein]. (2E)-Octadecenoyl-[acp] + NADH + H+ <=> Octadecanoyl-[acyl-carrier protein] + NAD+ (R07765, EC 1.3.1.9). Catalysed by enoyl-[acyl-carrier protein] reductase I: fabI.
* trans-Dec-2-enoyl-[acp] <=> cis-Dec-3-enoyl-[acp] (R07639, EC 5.3.3.14). Catalysed by 3-hydroxyacyl-[acyl-carrier protein] dehydratase / trans-2-decenoyl-[acyl-carrier protein] isomerase: fabA.
* Long-chain fatty acid => Long-chain acyl-CoA. ATP + Long-chain fatty acid + CoA <=> AMP + Diphosphate + Long-chain acyl-CoA (R00390, EC 6.2.1.3). Catalysed by long-chain-fatty-acid---CoA ligase: fadD.

## Other genes on the map
* acpP (UTI89_C1220): acyl carrier protein [K02078]
* UTI89_C3399: acyl carrier protein, putative [K02078]

## Modules complete in this genome
* beta-Oxidation, acyl-CoA synthesis (M00086)
* Fatty acid biosynthesis, initiation (M00082)
* Fatty acid biosynthesis, elongation (M00083)
